One subsystem of KBase model GCF_000020725.1, a genome-scale metabolic model of Citrifermentans bemidjiense Bem: 12 reactions and 8 genes.
The model file names no subsystems; reactions are grouped by the subsystem or pathway that their identifiers have in BiGG, VMH, KEGG or MetaCyc, so a group may be only a fragment of its pathway.

- NADPH + H+ + 1-Hydroxy-2-methyl-2-butenyl 4-diphosphate => H2O + NADP + DMAPP in the cytosol. dimethyallyl diphosphate:NADP+ oxidoreductase (EC 1.17.1.2), encoded by GBEM_RS16240.
- Isopentenyldiphosphate + DMAPP => PPi + H+ + Geranyldiphosphate in the cytosol. Dimethylallyl-diphosphate:isopentenyl-diphosphate (EC 2.5.1.1), encoded by GBEM_RS06310 and GBEM_RS17055.
- Isopentenyldiphosphate + Geranyldiphosphate => PPi + H+ + Farnesyldiphosphate in the cytosol. Geranyl-diphosphate:isopentenyl-diphosphate geranyltrans-transferase (EC 2.5.1.10), encoded by GBEM_RS06310 and GBEM_RS17055.
- Isopentenyldiphosphate + Farnesyldiphosphate => PPi + H+ + Geranylgeranyl diphosphate in the cytosol. trans,trans-Farnesyl-diphosphate:isopentenyl-diphosphate farnesyltranstransferase (EC 2.5.1.29), encoded by GBEM_RS17055.
- 8 Isopentenyldiphosphate + Farnesyldiphosphate <=> 8 PPi + 8 H+ + Bactoprenyl diphosphate in the cytosol. Undecaprenyl diphosphate synthase (EC 2.5.1.31), encoded by GBEM_RS13735.
- NADP + 2-C-methyl-D-erythritol4-phosphate <=> NADPH + H+ + 1-deoxy-D-xylulose5-phosphate in the cytosol. 1-Deoxy-D-xylulose-5-phosphate isomeroreductase (EC 1.1.1.267), encoded by GBEM_RS13725.
- NADH + H+ + 1-Hydroxy-2-methyl-2-butenyl 4-diphosphate => H2O + NAD + DMAPP in the cytosol. 1-hydroxy-2-methyl-2-(E)-butenyl 4-diphosphate reductase (dmpp) (EC 1.17.1.2), encoded by GBEM_RS16240.
- NADH + H+ + 1-Hydroxy-2-methyl-2-butenyl 4-diphosphate => H2O + NAD + Isopentenyldiphosphate in the cytosol. isopentenyl-diphosphate:NAD+ oxidoreductase (EC 1.17.1.2), encoded by GBEM_RS16240.
- CTP + 2-C-methyl-D-erythritol4-phosphate <=> PPi + 4--cytidine5-diphospho-2-C-methyl-D-erythritol in the cytosol. CTP: 2-C-Methyl-D-erythritol 4-phosphate cytidylyltransferase (EC 2.7.7.60), encoded by GBEM_RS18955.
- ATP + 4--cytidine5-diphospho-2-C-methyl-D-erythritol <=> ADP + H+ + 2-phospho-4--cytidine5-diphospho-2-C-methyl-D-erythritol in the cytosol. ATP:4-(Cytidine 5'-diphospho)-2-C-methyl-D-erythritol 2-phosphotransferase (EC 2.7.1.148), encoded by GBEM_RS13855.
- 2-phospho-4--cytidine5-diphospho-2-C-methyl-D-erythritol <=> CMP + 2-C-methyl-D-erythritol2-4-cyclodiphosphate in the cytosol. 2-Phospho-4-(cytidine 5'-diphospho)-2-C-methyl-D-erythritol CMP-lyase (cyclizing) (EC 4.6.1.12), encoded by GBEM_RS18960.
- NADPH + H+ + 1-Hydroxy-2-methyl-2-butenyl 4-diphosphate => H2O + NADP + Isopentenyldiphosphate in the cytosol. isopentenyl-diphosphate:NAD(P)+ oxidoreductase (EC 1.17.1.2), encoded by GBEM_RS16240.

Subsystem: Terpenoid backbone biosynthesis